One subsystem of AGORA2 Escherichia coli 99 0713, a genome-scale metabolic model of Escherichia coli 99 0713, version 2.01: 27 reactions and 36 genes.

- 5-Dehydro-D-gluconate + H+ + NADPH <-> D-gluconate + NADP+ in the cytosol. 5-dehydro-D-gluconate reductase (EC 1.1.1.69), no gene assigned.
- ATP + D-gluconate -> 6-Phospho-D-gluconate + ADP + H+ in the cytosol. gluconokinase (EC 2.7.1.12), encoded by (WP_000108330.1 or BE07_RS04755) or (BE07_RS04755 or WP_000108330.1).
- 6-Phospho-D-gluconate -> 2-Dehydro-3-deoxy-D-gluconate 6-phosphate + H2O in the cytosol. 6-phosphogluconate dehydratase (EC 4.2.1.12), encoded by 1005424.3.2495_2.peg.
- 2-Dehydro-3-deoxy-D-gluconate 6-phosphate -> Glyceraldehyde 3-phosphate + Pyruvate in the cytosol. 2-dehydro-3-deoxy-phosphogluconate aldolase (EC 4.1.2.14), no gene assigned.
- 2-deoxy-D-ribose 5-phosphate(2-) <-> Acetaldehyde + Glyceraldehyde 3-phosphate in the cytosol. 2-Deoxy-D-ribose-5-phosphate acetaldehyde-lyase (EC 4.1.2.4), encoded by BE07_RS23070.
- Glyceraldehyde 3-phosphate + Sedoheptulose 7-phosphate <-> D-Erythrose 4-phosphate + D-Fructose 6-phosphate in the cytosol. Transaldolase (EC 2.2.1.2), encoded by 1005424.3.135_41.peg or 1005424.3.3225_41.peg.
- Sedoheptulose 1,7-bisphosphate <-> Dihydroxyacetone phosphate + D-Erythrose 4-phosphate in the cytosol. Sedoheptulose 1,7-bisphosphate D-glyceraldehyde-3-phosphate-lyase (EC 4.1.2.13), encoded by (BE07_RS06985 or BE07_RS28820) or BE07_RS11250 or WP_000440775.1.
- D-Erythrose 4-phosphate + D-xylulose 5-phosphate(2-) <-> D-Fructose 6-phosphate + Glyceraldehyde 3-phosphate in the cytosol. Transketolase (EC 2.2.1.1), encoded by 1005424.3.3226_42.peg or 1005424.3.3759_42.peg.
- H+ + Thiamine diphosphate + D-xylulose 5-phosphate(2-) <-> alpha,beta-Dihydroxyethyl-ThDP + Glyceraldehyde 3-phosphate in the cytosol. D-xylulose-5-phosphate:thiamin diphosphate glycolaldehydetransferase, encoded by WP_000006821.1.
- alpha-D-Ribose 5-phosphate + D-xylulose 5-phosphate(2-) <-> Glyceraldehyde 3-phosphate + Sedoheptulose 7-phosphate in the cytosol. Transketolase (EC 2.2.1.1), encoded by 1005424.3.3226_42.peg or 1005424.3.3759_42.peg.
- ATP + Sedoheptulose 7-phosphate -> ADP + H+ + Sedoheptulose 1,7-bisphosphate in the cytosol. ATPSedoheptulose 7-phosphate 1-phosphotransferase (EC 2.7.1.11), encoded by BE07_RS02290.
- 6-Phospho-D-gluconate + NADP+ -> CO2 + NADPH + D-ribulose 5-phosphate(2-) in the cytosol. Phosphogluconate Dehydrogenase (EC 1.1.1.351, 1.1.1.44), encoded by 1005424.3.2713_18.peg.
- D-ribulose 5-phosphate(2-) <-> D-xylulose 5-phosphate(2-) in the cytosol. Ribulose 5-Phosphate 3-Epimerase (EC 5.1.3.1), encoded by BE07_RS05045 or WP_000816280.1.
- alpha-D-Ribose 5-phosphate <-> D-ribulose 5-phosphate(2-) in the cytosol. Ribose-5-Phosphate Isomerase (EC 5.3.1.6), no gene assigned.
- ATP + 2-deoxy-D-ribose -> 2-deoxy-D-ribose 5-phosphate(2-) + ADP + H+ in the cytosol. Deoxyribokinase (EC 2.7.1.15), encoded by WP_001300603.1 or WP_000621641.1 or BE07_RS03270.
- 2-Deoxy-D-ribose 1-phosphate <-> 2-deoxy-D-ribose 5-phosphate(2-) in the cytosol. 2-Deoxy-D-Ribose 1-Phosphate 1, 5-Phosphomutase Ec:5.4.2.7, encoded by (WP_000816471.1 or BE07_RS23060) or BE07_RS01150.
- D-Glucose 6-phosphate + NADP+ -> 6-phospho-D-glucono-1,5-lactone + H+ + NADPH in the cytosol. glucose 6-phosphate dehydrogenase, encoded by BE07_RS12505 or WP_000301737.1.
- 6-phospho-D-glucono-1,5-lactone + H2O -> 6-Phospho-D-gluconate + H+ in the cytosol. 6-Phosphogluconolactonase (EC 3.1.1.31), encoded by 1005424.3.1055_32.peg.
- D-glucose [periplasm] + H2O [periplasm] + Ubiquinone-8 [cytosol] -> D-gluconate [periplasm] + H+ [periplasm] + Ubiquinol-8 [cytosol]. Glucose dehydrogenase (ubiquinone-8 as acceptor), periplasmatic, no gene assigned.
- Sedoheptulose + ATP <-> Sedoheptulose 1-phosphate + ADP + H+ in the cytosol. ATP:Sedoheptulose 1-Phosphotransferase (EC 2.7.1.3), encoded by BE07_RS05250.
- 5-Dehydro-D-gluconate + H+ + NADH <-> L-Idonate + NAD+ in the cytosol. L-idonate 5-dehydrogenase (EC 1.1.1.264), no gene assigned.
- alpha-D-Ribose 1-phosphate <-> alpha-D-Ribose 5-phosphate in the cytosol. Phosphopentomutase (EC 5.4.2.-, 5.4.2.2, 5.4.2.7), encoded by (BE07_RS23060 or WP_000816471.1) or (BE07_RS14765 or WP_000775783.1) or BE07_RS01150.
- ATP + alpha-D-Ribose 5-phosphate <-> AMP + H+ + 5-Phospho-alpha-D-ribose 1-diphosphate in the cytosol. Phosphoribosylpyrophosphate Synthetase (EC 2.7.6.1), encoded by BE07_RS15550 or WP_001298109.1.
- ATP + D-ribose -> ADP + H+ + alpha-D-Ribose 5-phosphate in the cytosol. Ribokinase (EC 2.7.1.15), encoded by WP_000621641.1 or WP_001300603.1 or BE07_RS03270.
- ATP + D-ribulose -> ADP + H+ + D-ribulose 5-phosphate(2-) in the cytosol. D-Ribulokinase (EC 2.7.1.47), encoded by (BE07_RS22665 or WP_000951872.1) or (BE07_RS11215 or WP_001195634.1).
- ATP + L-Ribulose -> ADP + H+ + L-Ribulose 5-phosphate in the cytosol. L-ribulokinase (L-ribulose) (EC 2.7.1.16), encoded by WP_000951872.1 or BE07_RS22665.
- ATP + D-xylulose -> ADP + H+ + D-xylulose 5-phosphate(2-) in the cytosol. Xylulokinase (EC 2.7.1.17), encoded by BE07_RS00370.

Subsystem: Pentose phosphate pathway